One subsystem of Male whole body metabolic reconstruction, Harvey. (Digital-Metabolic-Twin-Centre/gpuGEM), a genome-scale metabolic model of Homo sapiens: 47122 reactions and 439 genes (part 152 of 230).
The model file names no subsystems; reactions are grouped by the subsystem or pathway that their identifiers have in BiGG, VMH, KEGG or MetaCyc, so a group may be only a fragment of its pathway.

reaction | equation | compartment | EC | gene rule | PMID
Nkcells_ATPS4m | Nkcells_adp [mitochondrion] + Nkcells_pi [mitochondrion] + 4 Nkcells_h [compartment i] → Nkcells_h2o [mitochondrion] + 3 Nkcells_h [mitochondrion] + Nkcells_atp [mitochondrion] | several | - | ((ATP5F1D and ATP5F1A and ATP5F1B and ATP5F1C and ATP5F1E) or (ATP5F1A and ATP5F1D and ATP5F1E and ATP5F1B and ATP5F1C) or (ATP5F1D and ATP5F1C and ATP5F1A and ATP5F1E and ATP5F1B) or (ATP5F1A and ATP5F1D and ATP5F1B and ATP5F1C and ATP5F1E) or (ATP5F1D and ATP5F1A and ATP5F1E and ATP5F1B and ATP5F1C) or (ATP5F1D and ATP5F1A and ATP5F1B and ATP5F1C and ATP5F1E) or (ATP5F1D and ATP5F1A and ATP5F1E and ATP5F1B and ATP5F1C) or (ATP5F1D and ATP5F1A and ATP5F1C and ATP5F1B and ATP5F1E) or (ATP5F1A and ATP5F1C and ATP5F1D and ATP5F1B and ATP5F1E) or (ATP5F1D and ATP5F1A and ATP5F1B and ATP5F1C and ATP5F1E) or (ATP5F1D and ATP5F1E and ATP5F1B and ATP5F1C and ATP5F1A) or (ATP5F1D and ATP5F1B and ATP5F1C and ATP5F1A and ATP5F1E) or (ATP5F1D and ATP5F1C and ATP5F1B and ATP5F1A and ATP5F1E) or (ATP5F1C and ATP5F1D and ATP5F1E and ATP5F1B and ATP5F1A) or (ATP5F1D and ATP5F1A and ATP5F1C and ATP5F1E and ATP5F1B) or (ATP5F1D and ATP5F1A and ATP5F1E and ATP5F1B and ATP5F1C) or (ATP5F1D and ATP5F1C and ATP5F1A and ATP5F1B and ATP5F1E) or (ATP5F1D and ATP5F1B and ATP5F1C and ATP5F1A and ATP5F1E) or (ATP5F1C and ATP5F1D and ATP5F1B and ATP5F1A and ATP5F1E) or (ATP5F1D and ATP5F1E and ATP5F1B and ATP5F1C and ATP5F1A) or (ATP5F1C and ATP5F1D and ATP5F1A and ATP5F1B and ATP5F1E) or (ATP5F1D and ATP5F1C and ATP5F1E and ATP5F1B and ATP5F1A) or (ATP5F1A and ATP5F1C and ATP5F1D and ATP5F1E and ATP5F1B) or (ATP5F1C and ATP5F1D and ATP5F1A and ATP5F1E and ATP5F1B)) and ((ATP5MG and NSF and ATP5PD and ATP5MF and ATP5PF and ATP5MC1 and ATP5ME and ATP5PB) or (ATP5MC3 and NSF and ATP5PB and ATP5PD and ATP5ME and ATP5MG and ATP5MF and ATP5PF) or (NSF and ATP5PB and ATP5PD and ATP5ME and ATP5MG and ATP5MC2 and ATP5MF and ATP5PF) or (ATP5MG and NSF and ATP5PD and ATP5PF and ATP5MF and ATP5MC3 and ATP5ME and ATP5PB) or (NSF and ATP5PB and ATP5PD and ATP5MC1 and ATP5ME and ATP5MG and ATP5MF and ATP5PF) or (ATP5MC3 and NSF and ATP5MF and ATP5PB and ATP5PD and ATP5ME and ATP5MG and ATP5PF) or (ATP5MG and NSF and ATP5PD and ATP5MF and ATP5PF and ATP5PB and ATP5MC3 and ATP5ME) or (ATP5MC3 and ATP5MG and NSF and ATP5PD and ATP5PB and ATP5MF and ATP5PF and ATP5ME) or (ATP5MG and NSF and ATP5PD and ATP5PB and ATP5PF and ATP5MF and ATP5MC3 and ATP5ME) or (NSF and ATP5MF and ATP5PD and ATP5PF and ATP5MC1 and ATP5ME and ATP5PB and ATP5MG) or (ATP5MG and ATP5MC2 and NSF and ATP5PD and ATP5PF and ATP5MF and ATP5ME and ATP5PB) or (ATP5MG and NSF and ATP5PD and ATP5MF and ATP5PB and ATP5PF and ATP5MC3 and ATP5ME) or (ATP5MG and NSF and ATP5MC1 and ATP5MF and ATP5PB and ATP5PD and ATP5PF and ATP5ME) or (ATP5MG and NSF and ATP5PD and ATP5MF and ATP5MC3 and ATP5PF and ATP5ME and ATP5PB) or (NSF and ATP5PD and ATP5ME and ATP5PB and ATP5MG and ATP5MF and ATP5PF and ATP5MC3) or (NSF and ATP5MF and ATP5PB and ATP5PD and ATP5MC1 and ATP5ME and ATP5MG and ATP5PF) or (ATP5MG and NSF and ATP5MC1 and ATP5PD and ATP5MF and ATP5PF and ATP5ME and ATP5PB) or (NSF and ATP5PD and ATP5ME and ATP5PB and ATP5MG and ATP5PF and ATP5MC3 and ATP5MF) or (NSF and ATP5MF and ATP5PD and ATP5ME and ATP5PB and ATP5MG and ATP5MC3 and ATP5PF) or (ATP5MG and ATP5MC2 and NSF and ATP5PD and ATP5MF and ATP5PB and ATP5PF and ATP5ME) or (NSF and ATP5PD and ATP5PF and ATP5ME and ATP5PB and ATP5MG and ATP5MC3 and ATP5MF) or (NSF and ATP5PF and ATP5PB and ATP5PD and ATP5ME and ATP5MG and ATP5MC2 and ATP5MF) or (ATP5MG and ATP5MC2 and NSF and ATP5PD and ATP5MF and ATP5PF and ATP5ME and ATP5PB) or (ATP5MC3 and NSF and ATP5PB and ATP5PD and ATP5ME and ATP5MG and ATP5MF and ATP5PF) or (ATP5MG and NSF and ATP5PD and ATP5PB and ATP5PF and ATP5MF and ATP5MC3 and ATP5ME) or (NSF and ATP5MF and ATP5PB and ATP5PD and ATP5ME and ATP5MG and ATP5MC2 and ATP5PF) or (NSF and ATP5PD and ATP5MC1 and ATP5ME and ATP5PB and ATP5MG and ATP5MF and ATP5PF) or (ATP5MC3 and ATP5MG and NSF and ATP5PD and ATP5MF and ATP5PB and ATP5PF and ATP5ME) or (ATP5MG and NSF and ATP5MC1 and ATP5MF and ATP5PD and ATP5PF and ATP5ME and ATP5PB) or (NSF and ATP5PB and ATP5PF and ATP5PD and ATP5MC1 and ATP5ME and ATP5MG and ATP5MF) or (NSF and ATP5MF and ATP5PB and ATP5PD and ATP5ME and ATP5MC3 and ATP5MG and ATP5PF) or (ATP5MG and ATP5MC2 and NSF and ATP5PD and ATP5MF and ATP5PB and ATP5PF and ATP5ME) or (ATP5MG and NSF and ATP5MC1 and ATP5PB and ATP5PD and ATP5MF and ATP5PF and ATP5ME) or (ATP5MG and NSF and ATP5PD and ATP5MC2 and ATP5PB and ATP5PF and ATP5MF and ATP5ME) or (ATP5MG and NSF and ATP5MC1 and ATP5PD and ATP5MF and ATP5PF and ATP5ME and ATP5PB) or (NSF and ATP5PD and ATP5ME and ATP5MC3 and ATP5PB and ATP5MG and ATP5MF and ATP5PF) or (ATP5MC2 and NSF and ATP5MF and ATP5PB and ATP5PD and ATP5ME and ATP5MG and ATP5PF) or (NSF and ATP5MF and ATP5PB and ATP5PD and ATP5ME and ATP5MG and ATP5MC3 and ATP5PF) or (ATP5MC3 and ATP5MG and NSF and ATP5PD and ATP5MF and ATP5PF and ATP5PB and ATP5ME) or (NSF and ATP5PB and ATP5PD and ATP5PF and ATP5ME and ATP5MG and ATP5MC3 and ATP5MF) or (ATP5MG and NSF and ATP5PD and ATP5PF and ATP5PB and ATP5MF and ATP5MC3 and ATP5ME) or (NSF and ATP5PB and ATP5PF and ATP5PD and ATP5ME and ATP5MC3 and ATP5MG and ATP5MF) or (NSF and ATP5PB and ATP5PD and ATP5ME and ATP5MC3 and ATP5MG and ATP5MF and ATP5PF) or (NSF and ATP5PF and ATP5PD and ATP5MC1 and ATP5ME and ATP5PB and ATP5MG and ATP5MF) or (ATP5MG and NSF and ATP5MC1 and ATP5PD and ATP5PB and ATP5PF and ATP5MF and ATP5ME) or (ATP5MG and NSF and ATP5PD and ATP5PB and ATP5PF and ATP5MF and ATP5MC1 and ATP5ME) or (ATP5MC3 and NSF and ATP5PB and ATP5PD and ATP5ME and ATP5MG and ATP5MF and ATP5PF) or (ATP5MG and NSF and ATP5PD and ATP5MF and ATP5PF and ATP5MC1 and ATP5ME and ATP5PB) or (ATP5MG and NSF and ATP5MC1 and ATP5PD and ATP5MF and ATP5PF and ATP5PB and ATP5ME) or (ATP5MG and NSF and ATP5PD and ATP5MF and ATP5PF and ATP5ME and ATP5MC3 and ATP5PB) or (ATP5MG and ATP5MC2 and NSF and ATP5PD and ATP5PB and ATP5PF and ATP5MF and ATP5ME) or (ATP5MG and ATP5MC2 and NSF and ATP5PD and ATP5PF and ATP5MF and ATP5PB and ATP5ME) or (ATP5MG and NSF and ATP5MC1 and ATP5PF and ATP5PB and ATP5PD and ATP5MF and ATP5ME) or (ATP5MG and NSF and ATP5MC1 and ATP5PD and ATP5PB and ATP5PF and ATP5MF and ATP5ME) or (ATP5MG and NSF and ATP5PD and ATP5MF and ATP5MC2 and ATP5PB and ATP5PF and ATP5ME) or (NSF and ATP5PB and ATP5PD and ATP5ME and ATP5MG and ATP5MF and ATP5PF and ATP5MC3) or (ATP5MG and NSF and ATP5MC1 and ATP5MF and ATP5PB and ATP5PD and ATP5PF and ATP5ME) or (ATP5MG and NSF and ATP5PD and ATP5PB and ATP5PF and ATP5MF and ATP5ME and ATP5MC3) or (ATP5MG and NSF and ATP5PD and ATP5MF and ATP5PF and ATP5PB and ATP5MC1 and ATP5ME) or (NSF and ATP5PB and ATP5PD and ATP5PF and ATP5ME and ATP5MG and ATP5MC2 and ATP5MF) or (ATP5MC3 and NSF and ATP5PB and ATP5PD and ATP5ME and ATP5MG and ATP5PF and ATP5MF) or (NSF and ATP5PD and ATP5ME and ATP5PB and ATP5MG and ATP5MC2 and ATP5MF and ATP5PF) or (ATP5MG and ATP5MC2 and NSF and ATP5PD and ATP5MF and ATP5PB and ATP5PF and ATP5ME) or (ATP5MC2 and NSF and ATP5MF and ATP5PD and ATP5ME and ATP5PB and ATP5MG and ATP5PF) or (ATP5MG and NSF and ATP5PD and ATP5MF and ATP5MC2 and ATP5PB and ATP5PF and ATP5ME) or (ATP5MG and NSF and ATP5PD and ATP5PB and ATP5MF and ATP5PF and ATP5MC1 and ATP5ME) or (ATP5MC3 and ATP5MG and NSF and ATP5PD and ATP5PB and ATP5MF and ATP5PF and ATP5ME) or (NSF and ATP5PF and ATP5PB and ATP5PD and ATP5ME and ATP5MG and ATP5MF and ATP5MC3) or (ATP5MC3 and NSF and ATP5PD and ATP5ME and ATP5PB and ATP5MG and ATP5MF and ATP5PF) or (ATP5MC2 and NSF and ATP5PB and ATP5PD and ATP5ME and ATP5MG and ATP5PF and ATP5MF) or (ATP5MG and NSF and ATP5PD and ATP5MF and ATP5PB and ATP5PF and ATP5MC1 and ATP5ME) or (NSF and ATP5PD and ATP5MC1 and ATP5ME and ATP5PB and ATP5MG and ATP5PF and ATP5MF) or (ATP5MC3 and NSF and ATP5MF and ATP5PB and ATP5PD and ATP5ME and ATP5MG and ATP5PF) or (ATP5MC2 and NSF and ATP5PB and ATP5PD and ATP5ME and ATP5MG and ATP5MF and ATP5PF) or (NSF and ATP5PB and ATP5PD and ATP5ME and ATP5MG and ATP5MF and ATP5PF and ATP5MC3) or (ATP5MG and NSF and ATP5PD and ATP5MF and ATP5PB and ATP5PF and ATP5ME and ATP5MC3) or (ATP5MC3 and NSF and ATP5PF and ATP5PD and ATP5ME and ATP5PB and ATP5MG and ATP5MF) or (ATP5MG and NSF and ATP5PD and ATP5PB and ATP5MF and ATP5PF and ATP5MC1 and ATP5ME) or (ATP5MG and NSF and ATP5PD and ATP5PF and ATP5MF and ATP5MC2 and ATP5PB and ATP5ME) or (ATP5MG and NSF and ATP5MC1 and ATP5PD and ATP5MF and ATP5PF and ATP5ME and ATP5PB) or (NSF and ATP5PB and ATP5PD and ATP5ME and ATP5MG and ATP5MC2 and ATP5MF and ATP5PF) or (NSF and ATP5MF and ATP5PF and ATP5PB and ATP5PD and ATP5MC1 and ATP5ME and ATP5MG) or (NSF and ATP5PF and ATP5PD and ATP5ME and ATP5PB and ATP5MG and ATP5MF and ATP5MC3) or (ATP5MC3 and NSF and ATP5MF and ATP5PB and ATP5PD and ATP5ME and ATP5MG and ATP5PF) or (ATP5MG and ATP5MC2 and NSF and ATP5PD and ATP5PF and ATP5MF and ATP5ME and ATP5PB) or (NSF and ATP5MF and ATP5PD and ATP5ME and ATP5PB and ATP5MG and ATP5PF and ATP5MC3) or (ATP5MG and NSF and ATP5PD and ATP5MF and ATP5PB and ATP5PF and ATP5MC3 and ATP5ME) or (ATP5MG and NSF and ATP5PD and ATP5MF and ATP5PB and ATP5PF and ATP5MC1 and ATP5ME) or (ATP5MG and ATP5MC2 and NSF and ATP5PD and ATP5PB and ATP5MF and ATP5PF and ATP5ME) or (ATP5MC3 and ATP5MG and NSF and ATP5PD and ATP5MF and ATP5PB and ATP5PF and ATP5ME) or (ATP5MG and NSF and ATP5PD and ATP5PF and ATP5MF and ATP5ME and ATP5MC3 and ATP5PB) or (ATP5MC2 and NSF and ATP5PD and ATP5PF and ATP5ME and ATP5PB and ATP5MG and ATP5MF) or (ATP5MC2 and NSF and ATP5MF and ATP5PB and ATP5PF and ATP5PD and ATP5ME and ATP5MG) or (ATP5MC3 and NSF and ATP5PD and ATP5ME and ATP5PB and ATP5MG and ATP5PF and ATP5MF) or (NSF and ATP5PF and ATP5PB and ATP5PD and ATP5ME and ATP5MC3 and ATP5MG and ATP5MF) or (NSF and ATP5PF and ATP5PD and ATP5ME and ATP5MC3 and ATP5PB and ATP5MG and ATP5MF) or (ATP5MG and NSF and ATP5PD and ATP5MF and ATP5MC3 and ATP5PF and ATP5ME and ATP5PB) or (ATP5MG and NSF and ATP5MC1 and ATP5PF and ATP5PD and ATP5MF and ATP5ME and ATP5PB) or (ATP5MG and NSF and ATP5PD and ATP5PB and ATP5MF and ATP5MC1 and ATP5PF and ATP5ME) or (ATP5MG and NSF and ATP5PD and ATP5PF and ATP5MF and ATP5ME and ATP5MC3 and ATP5PB) or (ATP5MC3 and ATP5MG and NSF and ATP5PD and ATP5MF and ATP5PB and ATP5PF and ATP5ME) or (ATP5MG and NSF and ATP5MC1 and ATP5PB and ATP5PD and ATP5MF and ATP5PF and ATP5ME) or (ATP5MG and NSF and ATP5PD and ATP5MF and ATP5PB and ATP5MC1 and ATP5PF and ATP5ME) or (NSF and ATP5MF and ATP5PD and ATP5ME and ATP5PB and ATP5MG and ATP5PF and ATP5MC3) or (NSF and ATP5PB and ATP5PD and ATP5ME and ATP5MG and ATP5MC3 and ATP5MF and ATP5PF) or (ATP5MG and ATP5MC2 and NSF and ATP5PD and ATP5MF and ATP5PF and ATP5ME and ATP5PB) or (ATP5MG and NSF and ATP5PD and ATP5PB and ATP5PF and ATP5MF and ATP5ME and ATP5MC3) or (ATP5MC3 and NSF and ATP5MF and ATP5PF and ATP5PD and ATP5ME and ATP5PB and ATP5MG) or (NSF and ATP5PB and ATP5PF and ATP5PD and ATP5ME and ATP5MG and ATP5MC3 and ATP5MF) or (ATP5MG and NSF and ATP5PD and ATP5MF and ATP5PF and ATP5MC3 and ATP5ME and ATP5PB) or (ATP5MC3 and ATP5MG and NSF and ATP5PD and ATP5PB and ATP5MF and ATP5PF and ATP5ME) or (ATP5MG and NSF and ATP5MC1 and ATP5PD and ATP5PF and ATP5MF and ATP5ME and ATP5PB) or (NSF and ATP5MF and ATP5PB and ATP5PD and ATP5ME and ATP5MG and ATP5MC3 and ATP5PF) or (ATP5MG and NSF and ATP5PD and ATP5PB and ATP5MF and ATP5MC3 and ATP5PF and ATP5ME) or (ATP5MG and NSF and ATP5PD and ATP5MF and ATP5PF and ATP5MC3 and ATP5ME and ATP5PB) or (ATP5MG and NSF and ATP5MC1 and ATP5PF and ATP5MF and ATP5PD and ATP5ME and ATP5PB) or (ATP5MC2 and NSF and ATP5PB and ATP5PD and ATP5ME and ATP5MG and ATP5MF and ATP5PF) or (ATP5MG and ATP5MC2 and NSF and ATP5PD and ATP5MF and ATP5PB and ATP5PF and ATP5ME) or (NSF and ATP5PB and ATP5PD and ATP5ME and ATP5MG and ATP5MC2 and ATP5MF and ATP5PF) or (NSF and ATP5PB and ATP5PD and ATP5ME and ATP5MC3 and ATP5MG and ATP5PF and ATP5MF) or (ATP5MG and NSF and ATP5PD and ATP5MF and ATP5PF and ATP5MC1 and ATP5ME and ATP5PB) or (ATP5MG and NSF and ATP5PD and ATP5MF and ATP5PF and ATP5ME and ATP5MC3 and ATP5PB) or (ATP5MG and NSF and ATP5PD and ATP5MF and ATP5MC2 and ATP5PB and ATP5PF and ATP5ME) or (NSF and ATP5PB and ATP5PD and ATP5ME and ATP5MC3 and ATP5MG and ATP5MF and ATP5PF) or (ATP5MG and NSF and ATP5PD and ATP5PB and ATP5PF and ATP5MF and ATP5ME and ATP5MC3) or (ATP5MG and NSF and ATP5MC1 and ATP5PD and ATP5MF and ATP5PB and ATP5PF and ATP5ME) or (ATP5MG and NSF and ATP5PD and ATP5MF and ATP5PF and ATP5ME and ATP5MC3 and ATP5PB) or (ATP5MG and NSF and ATP5PD and ATP5MF and ATP5PB and ATP5MC2 and ATP5PF and ATP5ME) or (NSF and ATP5PD and ATP5MC1 and ATP5ME and ATP5PB and ATP5MG and ATP5MF and ATP5PF) or (ATP5MG and ATP5MC2 and NSF and ATP5PD and ATP5PB and ATP5MF and ATP5PF and ATP5ME) or (ATP5MC3 and NSF and ATP5PB and ATP5PD and ATP5PF and ATP5ME and ATP5MG and ATP5MF) or (NSF and ATP5MF and ATP5PB and ATP5PD and ATP5ME and ATP5MC3 and ATP5MG and ATP5PF) or (NSF and ATP5PD and ATP5MC1 and ATP5ME and ATP5PB and ATP5MG and ATP5MF and ATP5PF) or (NSF and ATP5MF and ATP5PB and ATP5PD and ATP5MC1 and ATP5ME and ATP5MG and ATP5PF) or (ATP5MG and NSF and ATP5MC1 and ATP5PD and ATP5MF and ATP5PB and ATP5PF and ATP5ME) or (ATP5MG and NSF and ATP5MC1 and ATP5PD and ATP5PB and ATP5PF and ATP5MF and ATP5ME) or (ATP5MC3 and NSF and ATP5MF and ATP5PF and ATP5PB and ATP5PD and ATP5ME and ATP5MG) or (ATP5MG and NSF and ATP5PD and ATP5MF and ATP5PF and ATP5ME and ATP5MC3 and ATP5PB) or (ATP5MG and NSF and ATP5MC1 and ATP5PD and ATP5PB and ATP5MF and ATP5PF and ATP5ME) or (ATP5MG and NSF and ATP5PD and ATP5PB and ATP5MF and ATP5PF and ATP5MC1 and ATP5ME) or (ATP5MC3 and ATP5MG and NSF and ATP5PD and ATP5MF and ATP5PB and ATP5PF and ATP5ME) or (ATP5MG and NSF and ATP5PD and ATP5PB and ATP5MF and ATP5PF and ATP5ME and ATP5MC3) or (NSF and ATP5PB and ATP5PF and ATP5PD and ATP5ME and ATP5MG and ATP5MC2 and ATP5MF) or (ATP5MC3 and NSF and ATP5PB and ATP5PD and ATP5PF and ATP5ME and ATP5MG and ATP5MF) or (ATP5MC2 and NSF and ATP5MF and ATP5PF and ATP5PB and ATP5PD and ATP5ME and ATP5MG) or (ATP5MG and ATP5MC2 and NSF and ATP5PD and ATP5PF and ATP5MF and ATP5ME and ATP5PB) or (NSF and ATP5MF and ATP5PB and ATP5PD and ATP5ME and ATP5MC3 and ATP5MG and ATP5PF) or (ATP5MG and NSF and ATP5PD and ATP5PB and ATP5MF and ATP5PF and ATP5MC1 and ATP5ME) or (ATP5MC2 and NSF and ATP5PB and ATP5PD and ATP5ME and ATP5MG and ATP5PF and ATP5MF) or (ATP5MG and NSF and ATP5PD and ATP5MF and ATP5PB and ATP5PF and ATP5MC1 and ATP5ME) or (ATP5MG and NSF and ATP5MC1 and ATP5PD and ATP5MF and ATP5PB and ATP5PF and ATP5ME) or (ATP5MG and NSF and ATP5PD and ATP5MF and ATP5MC2 and ATP5PF and ATP5ME and ATP5PB) or (ATP5MC3 and NSF and ATP5PB and ATP5PD and ATP5ME and ATP5MG and ATP5PF and ATP5MF) or (ATP5MG and NSF and ATP5PD and ATP5MF and ATP5MC2 and ATP5PF and ATP5ME and ATP5PB) or (NSF and ATP5PB and ATP5PD and ATP5MC1 and ATP5ME and ATP5MG and ATP5MF and ATP5PF) or (ATP5MG and NSF and ATP5PD and ATP5MF and ATP5PB and ATP5PF and ATP5ME and ATP5MC3) or (ATP5MG and NSF and ATP5PD and ATP5MF and ATP5MC2 and ATP5PB and ATP5PF and ATP5ME) or (NSF and ATP5PD and ATP5PF and ATP5ME and ATP5PB and ATP5MG and ATP5MC2 and ATP5MF) or (ATP5MG and ATP5MC2 and NSF and ATP5PD and ATP5PB and ATP5PF and ATP5MF and ATP5ME) or (ATP5MG and NSF and ATP5PD and ATP5PB and ATP5PF and ATP5MF and ATP5ME and ATP5MC3) or (ATP5MG and NSF and ATP5PD and ATP5MF and ATP5MC3 and ATP5PF and ATP5ME and ATP5PB) or (ATP5MG and ATP5MC2 and NSF and ATP5PD and ATP5PF and ATP5PB and ATP5MF and ATP5ME) or (NSF and ATP5PB and ATP5PD and ATP5ME and ATP5MG and ATP5PF and ATP5MC3 and ATP5MF) or (ATP5MG and NSF and ATP5PD and ATP5PF and ATP5MF and ATP5PB and ATP5ME and ATP5MC3) or (NSF and ATP5PD and ATP5ME and ATP5PB and ATP5MG and ATP5MC3 and ATP5MF and ATP5PF) or (NSF and ATP5PD and ATP5MC1 and ATP5ME and ATP5PB and ATP5MG and ATP5PF and ATP5MF) or (ATP5MG and NSF and ATP5PD and ATP5PB and ATP5PF and ATP5MF and ATP5ME and ATP5MC3) or (ATP5MG and NSF and ATP5PD and ATP5PB and ATP5MC2 and ATP5PF and ATP5MF and ATP5ME) or (ATP5MC3 and NSF and ATP5PD and ATP5ME and ATP5PB and ATP5MG and ATP5MF and ATP5PF) or (ATP5MG and NSF and ATP5MC1 and ATP5PB and ATP5PD and ATP5PF and ATP5MF and ATP5ME) or (ATP5MC2 and NSF and ATP5PF and ATP5PB and ATP5PD and ATP5ME and ATP5MG and ATP5MF) or (ATP5MG and NSF and ATP5PD and ATP5PF and ATP5MF and ATP5MC3 and ATP5ME and ATP5PB) or (NSF and ATP5PB and ATP5PD and ATP5MC1 and ATP5ME and ATP5MG and ATP5PF and ATP5MF) or (ATP5MC3 and NSF and ATP5MF and ATP5PB and ATP5PF and ATP5PD and ATP5ME and ATP5MG) or (ATP5MG and NSF and ATP5PD and ATP5PB and ATP5PF and ATP5MF and ATP5MC3 and ATP5ME) or (ATP5MG and NSF and ATP5MC1 and ATP5PD and ATP5MF and ATP5PF and ATP5ME and ATP5PB) or (NSF and ATP5MF and ATP5PB and ATP5PD and ATP5ME and ATP5MG and ATP5MC2 and ATP5PF) or (ATP5MG and NSF and ATP5PD and ATP5PB and ATP5MF and ATP5MC2 and ATP5PF and ATP5ME) or (ATP5MG and NSF and ATP5PD and ATP5MF and ATP5PB and ATP5PF and ATP5MC1 and ATP5ME) or (ATP5MG and ATP5MC2 and NSF and ATP5PD and ATP5MF and ATP5PF and ATP5ME and ATP5PB) or (ATP5MG and NSF and ATP5MC1 and ATP5MF and ATP5PD and ATP5PF and ATP5ME and ATP5PB) or (NSF and ATP5PF and ATP5PD and ATP5ME and ATP5PB and ATP5MG and ATP5MC2 and ATP5MF)or (ATP5MG and NSF and ATP5PD and ATP5MF and ATP5MC2 and ATP5PB and ATP5PF and ATP5ME) or (ATP5MC3 and ATP5MG and NSF and ATP5PD and ATP5PB and ATP5PF and ATP5MF and ATP5ME) or (ATP5MG and NSF and ATP5MC1 and ATP5PB and ATP5PF and ATP5PD and ATP5MF and ATP5ME) or (ATP5MG and NSF and ATP5PD and ATP5MF and ATP5MC1 and ATP5PF and ATP5ME and ATP5PB) or (ATP5MC3 and ATP5MG and NSF and ATP5PD and ATP5MF and ATP5PF and ATP5ME and ATP5PB) or (NSF and ATP5PB and ATP5PD and ATP5ME and ATP5MG and ATP5MC2 and ATP5MF and ATP5PF) or (ATP5MC3 and ATP5MG and NSF and ATP5PD and ATP5PF and ATP5MF and ATP5ME and ATP5PB) or (ATP5MG and NSF and ATP5PD and ATP5MF and ATP5MC3 and ATP5PF and ATP5ME and ATP5PB) or (ATP5MG and NSF and ATP5PD and ATP5PB and ATP5MF and ATP5MC3 and ATP5PF and ATP5ME) or (ATP5MG and NSF and ATP5PD and ATP5PF and ATP5MF and ATP5ME and ATP5MC3 and ATP5PB) or (ATP5MG and NSF and ATP5PD and ATP5MF and ATP5PB and ATP5PF and ATP5ME and ATP5MC3) or (NSF and ATP5PB and ATP5PD and ATP5ME and ATP5MG and ATP5MF and ATP5PF and ATP5MC3) or (NSF and ATP5MF and ATP5PB and ATP5PD and ATP5PF and ATP5ME and ATP5MG and ATP5MC2) or (ATP5MG and NSF and ATP5MC1 and ATP5PD and ATP5MF and ATP5PF and ATP5ME and ATP5PB) or (NSF and ATP5PB and ATP5PD and ATP5PF and ATP5MC1 and ATP5ME and ATP5MG and ATP5MF) or (ATP5MG and NSF and ATP5MC1 and ATP5PD and ATP5PB and ATP5MF and ATP5PF and ATP5ME) or (ATP5MG and NSF and ATP5PD and ATP5MF and ATP5PF and ATP5MC2 and ATP5ME and ATP5PB) or (ATP5MG and NSF and ATP5MC1 and ATP5PD and ATP5PB and ATP5MF and ATP5PF and ATP5ME) or (NSF and ATP5PB and ATP5PD and ATP5PF and ATP5ME and ATP5MC3 and ATP5MG and ATP5MF) or (NSF and ATP5PD and ATP5ME and ATP5MC3 and ATP5PB and ATP5MG and ATP5MF and ATP5PF) or (ATP5MG and NSF and ATP5MC1 and ATP5PD and ATP5MF and ATP5PF and ATP5ME and ATP5PB) or (NSF and ATP5PB and ATP5PF and ATP5PD and ATP5ME and ATP5MG and ATP5MF and ATP5MC3) or (ATP5MG and NSF and ATP5PD and ATP5MC2 and ATP5PB and ATP5MF and ATP5PF and ATP5ME) or (NSF and ATP5PD and ATP5ME and ATP5MC3 and ATP5PB and ATP5MG and ATP5PF and ATP5MF) or (ATP5MG and NSF and ATP5PD and ATP5MF and ATP5PB and ATP5MC3 and ATP5PF and ATP5ME) or (ATP5MC3 and ATP5MG and NSF and ATP5PD and ATP5MF and ATP5PB and ATP5PF and ATP5ME) or (ATP5MG and NSF and ATP5PD and ATP5PB and ATP5MF and ATP5MC3 and ATP5PF and ATP5ME) or (ATP5MC2 and NSF and ATP5MF and ATP5PD and ATP5PF and ATP5ME and ATP5PB and ATP5MG) or (ATP5MG and NSF and ATP5PD and ATP5MF and ATP5PB and ATP5MC3 and ATP5PF and ATP5ME) or (NSF and ATP5PB and ATP5PD and ATP5ME and ATP5MC3 and ATP5MG and ATP5MF and ATP5PF) or (ATP5MC3 and ATP5MG and NSF and ATP5PD and ATP5MF and ATP5PB and ATP5PF and ATP5ME) or (ATP5MG and NSF and ATP5PD and ATP5MF and ATP5PF and ATP5MC1 and ATP5ME and ATP5PB) or (ATP5MG and NSF and ATP5PD and ATP5MF and ATP5PB and ATP5PF and ATP5MC1 and ATP5ME)or (NSF and ATP5PB and ATP5PD and ATP5MC1 and ATP5ME and ATP5MG and ATP5PF and ATP5MF) or (ATP5MG and NSF and ATP5PD and ATP5MF and ATP5PB and ATP5PF and ATP5MC1 and ATP5ME) or (ATP5MG and ATP5MC2 and NSF and ATP5PD and ATP5MF and ATP5PF and ATP5ME and ATP5PB) or (ATP5MG and NSF and ATP5PD and ATP5MF and ATP5MC3 and ATP5PF and ATP5ME and ATP5PB) or (ATP5MG and NSF and ATP5PD and ATP5MF and ATP5PB and ATP5MC2 and ATP5PF and ATP5ME) or (ATP5MG and NSF and ATP5PD and ATP5MF and ATP5MC2 and ATP5PF and ATP5ME and ATP5PB) or (ATP5MG and NSF and ATP5PD and ATP5PB and ATP5PF and ATP5MF and ATP5MC3 and ATP5ME) or (ATP5MG and ATP5MC2 and NSF and ATP5PD and ATP5PB and ATP5PF and ATP5MF and ATP5ME) or (ATP5MC3 and ATP5MG and NSF and ATP5PD and ATP5MF and ATP5PB and ATP5PF and ATP5ME) or (ATP5MC3 and NSF and ATP5PF and ATP5PB and ATP5PD and ATP5ME and ATP5MG and ATP5MF) or (NSF and ATP5PD and ATP5ME and ATP5MC3 and ATP5PB and ATP5MG and ATP5MF and ATP5PF) or (ATP5MC2 and NSF and ATP5PB and ATP5PF and ATP5PD and ATP5ME and ATP5MG and ATP5MF)or (ATP5MG and NSF and ATP5MC1 and ATP5MF and ATP5PD and ATP5PF and ATP5ME and ATP5PB) or (ATP5MC3 and NSF and ATP5MF and ATP5PB and ATP5PD and ATP5ME and ATP5MG and ATP5PF) or (NSF and ATP5MF and ATP5PB and ATP5PD and ATP5ME and ATP5MG and ATP5MC2 and ATP5PF) or (ATP5MG and NSF and ATP5MC1 and ATP5MF and ATP5PB and ATP5PD and ATP5PF and ATP5ME) or (ATP5MG and NSF and ATP5MC1 and ATP5MF and ATP5PB and ATP5PD and ATP5PF and ATP5ME) or (ATP5MG and NSF and ATP5MC1 and ATP5PD and ATP5MF and ATP5PB and ATP5PF and ATP5ME) or (ATP5MC3 and NSF and ATP5MF and ATP5PD and ATP5ME and ATP5PB and ATP5MG and ATP5PF) or (ATP5MC2 and NSF and ATP5PB and ATP5PF and ATP5PD and ATP5ME and ATP5MG and ATP5MF) or (ATP5MC3 and NSF and ATP5PB and ATP5PD and ATP5ME and ATP5MG and ATP5MF and ATP5PF) or (NSF and ATP5PD and ATP5MC1 and ATP5ME and ATP5PB and ATP5MG and ATP5MF and ATP5PF) or (ATP5MG and NSF and ATP5MC1 and ATP5PB and ATP5PD and ATP5MF and ATP5PF and ATP5ME) or (NSF and ATP5PB and ATP5PD and ATP5ME and ATP5MG and ATP5MC2 and ATP5PF and ATP5MF) or (NSF and ATP5PD and ATP5ME and ATP5MC3 and ATP5PB and ATP5MG and ATP5PF and ATP5MF) or (ATP5MC2 and NSF and ATP5PB and ATP5PD and ATP5ME and ATP5MG and ATP5MF and ATP5PF) or (NSF and ATP5MF and ATP5PF and ATP5PB and ATP5PD and ATP5ME and ATP5MG and ATP5MC2) or (NSF and ATP5PB and ATP5PD and ATP5MC1 and ATP5ME and ATP5MG and ATP5MF and ATP5PF) or (NSF and ATP5PB and ATP5PD and ATP5ME and ATP5MG and ATP5MF and ATP5PF and ATP5MC3) or (NSF and ATP5PF and ATP5PD and ATP5MC1 and ATP5ME and ATP5PB and ATP5MG and ATP5MF) or (ATP5MG and NSF and ATP5MC1 and ATP5PD and ATP5PF and ATP5MF and ATP5ME and ATP5PB) or (ATP5MG and NSF and ATP5PD and ATP5MF and ATP5PB and ATP5MC3 and ATP5PF and ATP5ME) or (ATP5MG and NSF and ATP5MC1 and ATP5PD and ATP5PF and ATP5PB and ATP5MF and ATP5ME) or (ATP5MG and NSF and ATP5PD and ATP5MF and ATP5PB and ATP5MC2 and ATP5PF and ATP5ME) or (ATP5MC2 and NSF and ATP5PB and ATP5PD and ATP5PF and ATP5ME and ATP5MG and ATP5MF) or (ATP5MG and NSF and ATP5MC1 and ATP5MF and ATP5PD and ATP5PF and ATP5ME and ATP5PB) or (ATP5MC3 and ATP5MG and NSF and ATP5PD and ATP5PB and ATP5PF and ATP5MF and ATP5ME) or (ATP5MG and NSF and ATP5PD and ATP5PB and ATP5PF and ATP5MF and ATP5MC1 and ATP5ME) or (ATP5MC3 and ATP5MG and NSF and ATP5PD and ATP5PB and ATP5MF and ATP5PF and ATP5ME) or (ATP5MC2 and NSF and ATP5PD and ATP5ME and ATP5PB and ATP5MG and ATP5MF and ATP5PF) or (ATP5MG and NSF and ATP5PD and ATP5PF and ATP5MF and ATP5MC1 and ATP5ME and ATP5PB) or (NSF and ATP5PD and ATP5ME and ATP5PB and ATP5MG and ATP5MF and ATP5PF and ATP5MC3) or (ATP5MG and NSF and ATP5PD and ATP5MF and ATP5PF and ATP5ME and ATP5MC3 and ATP5PB) or (ATP5MG and ATP5MC2 and NSF and ATP5PD and ATP5MF and ATP5PB and ATP5PF and ATP5ME) or (ATP5MC3 and ATP5MG and NSF and ATP5PD and ATP5MF and ATP5PF and ATP5ME and ATP5PB) or (NSF and ATP5PB and ATP5PD and ATP5PF and ATP5MC1 and ATP5ME and ATP5MG and ATP5MF) or (ATP5MG and NSF and ATP5PD and ATP5PB and ATP5MF and ATP5PF and ATP5MC3 and ATP5ME) or (ATP5MG and NSF and ATP5MC1 and ATP5PD and ATP5PB and ATP5MF and ATP5PF and ATP5ME) or (ATP5MG and ATP5MC2 and NSF and ATP5PD and ATP5MF and ATP5PB and ATP5PF and ATP5ME) or (ATP5MG and NSF and ATP5PD and ATP5MF and ATP5PB and ATP5MC2 and ATP5PF and ATP5ME) or (NSF and ATP5MF and ATP5PB and ATP5PF and ATP5PD and ATP5MC1 and ATP5ME and ATP5MG) or (ATP5MG and NSF and ATP5MC1 and ATP5PB and ATP5PD and ATP5PF and ATP5MF and ATP5ME) or (ATP5MG and NSF and ATP5PD and ATP5PB and ATP5MF and ATP5PF and ATP5ME and ATP5MC3) or (ATP5MC3 and ATP5MG and NSF and ATP5PD and ATP5PB and ATP5MF and ATP5PF and ATP5ME) or (ATP5MG and NSF and ATP5PD and ATP5MC2 and ATP5PF and ATP5MF and ATP5ME and ATP5PB) or (ATP5MG and NSF and ATP5MC1 and ATP5MF and ATP5PB and ATP5PD and ATP5PF and ATP5ME) or (ATP5MG and NSF and ATP5MC1 and ATP5MF and ATP5PB and ATP5PD and ATP5PF and ATP5ME) or (ATP5MG and NSF and ATP5PD and ATP5MF and ATP5MC2 and ATP5PF and ATP5ME and ATP5PB) or (ATP5MG and NSF and ATP5PD and ATP5MF and ATP5PB and ATP5PF and ATP5ME and ATP5MC3) or (ATP5MC3 and ATP5MG and NSF and ATP5PD and ATP5MF and ATP5PF and ATP5ME and ATP5PB) or (ATP5MC2 and NSF and ATP5PB and ATP5PD and ATP5ME and ATP5MG and ATP5PF and ATP5MF) or (NSF and ATP5MF and ATP5PB and ATP5PD and ATP5PF and ATP5MC1 and ATP5ME and ATP5MG) or (NSF and ATP5MF and ATP5PD and ATP5PF and ATP5ME and ATP5PB and ATP5MG and ATP5MC3) or (ATP5MG and NSF and ATP5PD and ATP5MF and ATP5PB and ATP5PF and ATP5ME and ATP5MC3) or (ATP5MG and NSF and ATP5PD and ATP5PB and ATP5MF and ATP5MC2 and ATP5PF and ATP5ME) or (ATP5MG and NSF and ATP5PD and ATP5MF and ATP5PF and ATP5MC1 and ATP5ME and ATP5PB) or (ATP5MG and NSF and ATP5PD and ATP5MF and ATP5PB and ATP5MC3 and ATP5PF and ATP5ME) or (ATP5MC3 and ATP5MG and NSF and ATP5PD and ATP5PF and ATP5MF and ATP5ME and ATP5PB) or (ATP5MC3 and ATP5MG and NSF and ATP5PD and ATP5MF and ATP5PB and ATP5PF and ATP5ME) or (ATP5MG and ATP5MC2 and NSF and ATP5PD and ATP5MF and ATP5PF and ATP5ME and ATP5PB) or (ATP5MC3 and NSF and ATP5PB and ATP5PD and ATP5PF and ATP5ME and ATP5MG and ATP5MF) or (ATP5MC3 and NSF and ATP5PB and ATP5PD and ATP5ME and ATP5MG and ATP5MF and ATP5PF) or (NSF and ATP5MF and ATP5PB and ATP5PD and ATP5ME and ATP5MG and ATP5MC2 and ATP5PF) or (NSF and ATP5PB and ATP5PD and ATP5PF and ATP5ME and ATP5MC3 and ATP5MG and ATP5MF) or (ATP5MG and NSF and ATP5PD and ATP5MF and ATP5PB and ATP5PF and ATP5ME and ATP5MC3) or (ATP5MG and ATP5MC2 and NSF and ATP5PD and ATP5MF and ATP5PF and ATP5ME and ATP5PB) or (ATP5MG and NSF and ATP5PD and ATP5PB and ATP5MF and ATP5PF and ATP5ME and ATP5MC3) or (NSF and ATP5MF and ATP5PB and ATP5PD and ATP5PF and ATP5MC1 and ATP5ME and ATP5MG) or (ATP5MC2 and NSF and ATP5PB and ATP5PD and ATP5PF and ATP5ME and ATP5MG and ATP5MF) or (ATP5MG and NSF and ATP5PD and ATP5MC2 and ATP5PF and ATP5MF and ATP5ME and ATP5PB) or (ATP5MG and NSF and ATP5MC1 and ATP5PD and ATP5PB and ATP5MF and ATP5PF and ATP5ME) or (ATP5MG and ATP5MC2 and NSF and ATP5PD and ATP5PB and ATP5MF and ATP5PF and ATP5ME) or (NSF and ATP5MF and ATP5PB and ATP5PD and ATP5ME and ATP5MG and ATP5MC2 and ATP5PF) or (ATP5MC3 and NSF and ATP5PF and ATP5PD and ATP5ME and ATP5PB and ATP5MG and ATP5MF) or (ATP5MG and NSF and ATP5MC1 and ATP5PB and ATP5PD and ATP5PF and ATP5MF and ATP5ME) or (ATP5MG and NSF and ATP5MC1 and ATP5PD and ATP5MF and ATP5PB and ATP5PF and ATP5ME) or (ATP5MG and NSF and ATP5MC1 and ATP5PB and ATP5MF and ATP5PD and ATP5PF and ATP5ME) or (ATP5MG and NSF and ATP5PD and ATP5PB and ATP5PF and ATP5MF and ATP5MC1 and ATP5ME) or (ATP5MG and NSF and ATP5PD and ATP5MF and ATP5PB and ATP5PF and ATP5ME and ATP5MC3) or (ATP5MC2 and NSF and ATP5MF and ATP5PB and ATP5PD and ATP5PF and ATP5ME and ATP5MG) or (NSF and ATP5PF and ATP5PD and ATP5ME and ATP5PB and ATP5MG and ATP5MC2 and ATP5MF) or (ATP5MG and NSF and ATP5MC1 and ATP5MF and ATP5PD and ATP5PF and ATP5ME and ATP5PB) or (ATP5MG and NSF and ATP5PD and ATP5PB and ATP5MC2 and ATP5MF and ATP5PF and ATP5ME) or (ATP5MC3 and ATP5MG and NSF and ATP5PD and ATP5MF and ATP5PB and ATP5PF and ATP5ME) or (NSF and ATP5PD and ATP5ME and ATP5PB and ATP5MG and ATP5MF and ATP5MC3 and ATP5PF) or (ATP5MG and ATP5MC2 and NSF and ATP5PD and ATP5MF and ATP5PF and ATP5ME and ATP5PB) or (ATP5MC2 and NSF and ATP5PB and ATP5PD and ATP5ME and ATP5MG and ATP5MF and ATP5PF) or (NSF and ATP5MF and ATP5PB and ATP5PD and ATP5PF and ATP5ME and ATP5MG and ATP5MC3) or (ATP5MG and NSF and ATP5PD and ATP5PB and ATP5MF and ATP5MC3 and ATP5PF and ATP5ME) or (ATP5MC2 and NSF and ATP5PB and ATP5PD and ATP5ME and ATP5MG and ATP5MF and ATP5PF) or (NSF and ATP5PF and ATP5PD and ATP5ME and ATP5MC3 and ATP5PB and ATP5MG and ATP5MF) or (ATP5MC2 and NSF and ATP5MF and ATP5PF and ATP5PD and ATP5ME and ATP5PB and ATP5MG) or (NSF and ATP5PB and ATP5PD and ATP5ME and ATP5MG and ATP5MC2 and ATP5PF and ATP5MF) or (ATP5MG and NSF and ATP5MC1 and ATP5PD and ATP5PF and ATP5MF and ATP5ME and ATP5PB) or (ATP5MC2 and NSF and ATP5PD and ATP5ME and ATP5PB and ATP5MG and ATP5MF and ATP5PF) or (NSF and ATP5PB and ATP5PD and ATP5PF and ATP5ME and ATP5MG and ATP5MC3 and ATP5MF) or (NSF and ATP5MF and ATP5PB and ATP5PF and ATP5PD and ATP5ME and ATP5MG and ATP5MC2) or (NSF and ATP5MF and ATP5PD and ATP5PF and ATP5ME and ATP5PB and ATP5MG and ATP5MC2) or (NSF and ATP5PD and ATP5PF and ATP5MC1 and ATP5ME and ATP5PB and ATP5MG and ATP5MF) or (ATP5MC3 and ATP5MG and NSF and ATP5PD and ATP5MF and ATP5PB and ATP5PF and ATP5ME) or (ATP5MG and NSF and ATP5MC1 and ATP5PD and ATP5PF

Subsystem: Transport